# Biosynthesis of nucleotide sugars - Microbacterium sp. A8/3-1
KEGG pathway mian01250
Organism: Microbacterium sp. A8/3-1 (Prokaryotes > Bacteria > Actinomycetota > Microbacterium)
Projected from a reference pathway through KEGG orthologs, so not all of it need apply to this organism.
Only part of this genome's gene assignments is listed here.
Class: Pathway map

## UDP-GlcNAc biosynthesis, prokaryotes, Fru-6P => UDP-GlcNAc (module M00909, complete in this genome)
1) D-Fructose 6-phosphate => D-Glucosamine 6-phosphate. Reaction R00768.
2) D-Glucosamine 6-phosphate => alpha-D-Glucosamine 1-phosphate. Reaction R02060.
3) alpha-D-Glucosamine 1-phosphate => N-Acetyl-alpha-D-glucosamine 1-phosphate. Acetyl-CoA + alpha-D-Glucosamine 1-phosphate <=> CoA + N-Acetyl-alpha-D-glucosamine 1-phosphate (R05332, EC 2.3.1.157). Catalysed by bifunctional UDP-N-acetylglucosamine pyrophosphorylase / glucosamine-1-phosphate N-acetyltransferase: glmU (ABS642_00235).
4) N-Acetyl-alpha-D-glucosamine 1-phosphate => UDP-N-acetyl-alpha-D-glucosamine. UTP + N-Acetyl-alpha-D-glucosamine 1-phosphate <=> Diphosphate + UDP-N-acetyl-alpha-D-glucosamine (R00416, EC 2.7.7.23). Catalysed by bifunctional UDP-N-acetylglucosamine pyrophosphorylase / glucosamine-1-phosphate N-acetyltransferase: glmU.

## UDP-Glc biosynthesis, Glc => UDP-Glc (module M00549, partly present)
1) alpha-D-Glucose => alpha-D-Glucose 6-phosphate. Polyphosphate + alpha-D-Glucose <=> Polyphosphate + alpha-D-Glucose 6-phosphate (R02189, EC 2.7.1.63). Catalysed by polyphosphate glucokinase: ppgK (ABS642_03115).
2) alpha-D-Glucose 6-phosphate => D-Glucose 1-phosphate. D-Glucose 1-phosphate <=> alpha-D-Glucose 6-phosphate (R00959, EC 5.4.2.2). Catalysed by phosphoglucomutase: pgm (ABS642_18060).
3) D-Glucose 1-phosphate => UDP-glucose. Reaction R00289.

## Modules complete in this genome
  UDP-GlcNAc biosynthesis, prokaryotes, Fru-6P => UDP-GlcNAc (M00909)
  UDP-MurNAc biosynthesis, Fru-6P => UDP-MurNAc (M00995)
